Degradation of aromatic compounds - Guptibacillus hwajinpoensis
KEGG pathway phj01220
Organism: Guptibacillus hwajinpoensis (Prokaryotes > Bacteria > Bacilli > Guptibacillus)
Genes are placed on KEGG's reference pathway by orthology. The organism may not use every step.
Class: Pathway map

Reactions:
- 2-Oxo-2,3-dihydrofuran-5-acetate => 3-Oxoadipate. 2-Oxo-2,3-dihydrofuran-5-acetate + H2O <=> 3-Oxoadipate (R02991, EC 3.1.1.24). Catalysed by 3-oxoadipate enol-lactonase: LC071_09350.
- 2-Hydroxycyclohexane-1-carbonyl-CoA => 2-Oxocyclohexane-1-carbonyl-CoA. 2-Hydroxycyclohexane-1-carbonyl-CoA + NAD+ <=> 2-Oxocyclohexane-1-carbonyl-CoA + NADH + H+ (R05582, EC 1.1.1.-). Catalysed by 2-hydroxycyclohexanecarboxyl-CoA dehydrogenase: fabG (LC071_06750).
- 2-Carboxy-2,5-dihydro-5-oxofuran-2-acetate => 2-Oxo-2,3-dihydrofuran-5-acetate. 2-Carboxy-2,5-dihydro-5-oxofuran-2-acetate <=> 2-Oxo-2,3-dihydrofuran-5-acetate + CO2 (R03470, EC 4.1.1.44). Catalysed by 4-carboxymuconolactone decarboxylase: LC071_07995.
- 1-Hydroxymethylnaphthalene => 1-Naphthaldehyde. 1-Hydroxymethylnaphthalene + NAD+ <=> 1-Naphthaldehyde + NADH + H+ (R06917, EC 1.1.1.1). Catalysed by S-(hydroxymethyl)glutathione dehydrogenase / alcohol dehydrogenase: LC071_06625, LC071_16435, LC071_19390.
- (2-Naphthyl)methanol => 2-Naphthaldehyde. (2-Naphthyl)methanol + NAD+ <=> 2-Naphthaldehyde + NADH + H+ (R06927, EC 1.1.1.1). Catalysed by S-(hydroxymethyl)glutathione dehydrogenase / alcohol dehydrogenase: LC071_06625, LC071_16435, LC071_19390.
